One subsystem of Published model iMB745, a genome-scale metabolic model of Methanosarcina acetivorans C2A: 62 reactions and 85 genes.
The model file names no subsystems; reactions are grouped by the subsystem or pathway that their identifiers have in BiGG, VMH, KEGG or MetaCyc, so a group may be only a fragment of its pathway.

- 4abz [extracellular] + h [extracellular] <-> 4abz [cytoplasm] + h [cytoplasm]. 4-Aminobenzoate transport via symport, no gene assigned.
- actn-R [extracellular] + h [extracellular] <-> actn-R [cytoplasm] + h [cytoplasm]. ACTNt2r, no gene assigned.
- ac [extracellular] + hco3 [cytoplasm] <-> ac [cytoplasm] + hco3 [extracellular]. ACt3r, encoded by MA_RS20910 [MA4008].
- alac-S [extracellular] + h [extracellular] <-> alac-S [cytoplasm] + h [cytoplasm]. ALACt2r, no gene assigned.
- atp [cytoplasm] + h2o [cytoplasm] + h [cytoplasm] -> adp [cytoplasm] + 2 h [extracellular] + pi [cytoplasm]. H+-exporting ATPase (EC 3.6.3.6), encoded by MA_RS08700 [MA1678] or MA_RS14860 [MA2833].
- biomass_met [cytoplasm] -> biomass_met [extracellular]. BMt, no gene assigned.
- atp [cytoplasm] + cbi [extracellular] + h2o [cytoplasm] -> adp [cytoplasm] + cbi [cytoplasm] + h [cytoplasm] + pi [cytoplasm]. CBIabc (EC 3.6.3.33), encoded by MA_RS24025 [MA4604] and MA_RS24030 [MA4605] and MA_RS24035 [MA4606].
- atp [cytoplasm] + cbl1hbi [extracellular] + h2o [cytoplasm] -> adp [cytoplasm] + cbl1hbi [cytoplasm] + h [cytoplasm] + pi [cytoplasm]. CBL1HBIabc, encoded by MA_RS24025 [MA4604] and MA_RS24030 [MA4605] and MA_RS24035 [MA4606].
- atp [cytoplasm] + cd2 [cytoplasm] + h2o [cytoplasm] -> adp [cytoplasm] + cd2 [extracellular] + h [cytoplasm] + pi [cytoplasm]. Cadmium transport out via ABC system (EC 3.6.3.3, 3.6.3.46), encoded by MA_RS02885 [MA0549] or MA_RS17565 [MA3366] or MA_RS18930 [MA3632].
- cd2 [cytoplasm] + h [extracellular] + k [extracellular] <-> cd2 [extracellular] + h [cytoplasm] + k [cytoplasm]. Cadminum transport out via antiport, encoded by MA_RS05825 [MA1117].
- h [extracellular] + k [extracellular] + zn2 [cytoplasm] <-> h [cytoplasm] + k [cytoplasm] + zn2 [extracellular]. Zinc transport out via antiport, encoded by MA_RS05825 [MA1117].
- atp [cytoplasm] + h2o [cytoplasm] + zn2 [extracellular] -> adp [cytoplasm] + h [cytoplasm] + pi [cytoplasm] + zn2 [cytoplasm]. Zinc transport via ABC system (EC 3.6.3.5), encoded by MA_RS00115 [MA0023] and MA_RS00120 [MA0024] and MA_RS00125 [MA0025].
- atp [cytoplasm] + h2o [cytoplasm] + zn2 [cytoplasm] -> adp [cytoplasm] + h [cytoplasm] + pi [cytoplasm] + zn2 [extracellular]. Znabc2, encoded by MA_RS02885 [MA0549] or MA_RS17565 [MA3366] or MA_RS18930 [MA3632].
- ch4s [extracellular] <-> ch4s [cytoplasm]. Methanethiol diffusion, no gene assigned.
- ch4 [cytoplasm] <-> ch4 [extracellular]. CH4t, no gene assigned.
- cobalt2 [cytoplasm] <-> cobalt2 [extracellular]. Cobalt (Co+2) transport via diffusion (extracellular to cytoplasm), encoded by corA [MA1721].
- cl [extracellular] <-> cl [cytoplasm]. Major Facilitator(MFS) TCDB:2.A.1.14.6, encoded by MA_RS18820 [MA3609].
- dma [extracellular] + h [extracellular] <-> dma [cytoplasm] + h [cytoplasm]. DMAt, encoded by MA_RS00750 [MA0143].
- dms [extracellular] <-> dms [cytoplasm]. DMSt, no gene assigned.
- etha [extracellular] + h [extracellular] <-> etha [cytoplasm] + h [cytoplasm]. Ethanolamine transport inout via proton symport, encoded by MA_RS00750 [MA0143].
- atp [cytoplasm] + fe2 [extracellular] + h2o [cytoplasm] -> adp [cytoplasm] + fe2 [cytoplasm] + h [cytoplasm] + pi [cytoplasm]. Iron (II) transport via ABC system, encoded by feoB [MA3477] and (MA_RS18180 [MA3478] or MA_RS18185 [MA3479]).
- atp [cytoplasm] + fe3 [extracellular] + h2o [cytoplasm] -> adp [cytoplasm] + fe3 [cytoplasm] + h [cytoplasm] + pi [cytoplasm]. Iron (III) transport via ABC system (EC 3.6.3.30), encoded by (MA_RS06395 [MA1230] or MA_RS06400 [MA1231] or MA_RS06405 [MA1232] or MA_RS17525 [MA3357]) and (MA_RS06410 [MA1233] or MA_RS17530 [MA3358]) and (MA_RS06415 [MA1234] or MA_RS17535 [MA3359]).
- atp [cytoplasm] + 2 cit [extracellular] + fe3 [extracellular] + h2o [cytoplasm] -> adp [cytoplasm] + 2 cit [cytoplasm] + fe3 [cytoplasm] + h [cytoplasm] + pi [cytoplasm]. Iron  III  dicitrate transport via ABC system, encoded by (MA_RS04940 [MA0950] and MA_RS04945 [MA0951] and MA_RS04950 [MA0952]) or (MA_RS11155 [MA2148] and MA_RS11160 [MA2149] and MA_RS11165 [MA2150]).
- fol [extracellular] + h [extracellular] <-> fol [cytoplasm] + h [cytoplasm]. Folate transport via proton simport, no gene assigned.
- glcn [extracellular] + h [extracellular] <-> glcn [cytoplasm] + h [cytoplasm]. D-gluconate transport via proton symport, reversible, encoded by MA_RS00105 [MA0021].
- glu-L [extracellular] + h [extracellular] -> glu-L [cytoplasm] + h [cytoplasm]. L glutamate transport via proton symport  reversible, encoded by MA_RS15520 [MA2961].
- atp [cytoplasm] + glyb [extracellular] + h2o [cytoplasm] -> adp [cytoplasm] + glyb [cytoplasm] + h [cytoplasm] + pi [cytoplasm]. Glycine betaine transport via ABC system, encoded by MA_RS11140 [MA2145] and MA_RS11145 [MA2146] and MA_RS11150 [MA2147].
- h2 [cytoplasm] <-> h2 [extracellular]. Hydrogen transport, no gene assigned.
- 4hphac [extracellular] + h [extracellular] <-> 4hphac [cytoplasm] + h [cytoplasm]. Ydroxyphenylacetate transport in via proton symporter, no gene assigned.
- h [extracellular] + ile-L [extracellular] <-> h [cytoplasm] + ile-L [cytoplasm]. L isoleucine reversible transport via proton symport, encoded by MA_RS17940 [MA3437] and MA_RS17945 [MA3438].
- h [cytoplasm] + ind3ac [cytoplasm] <-> h [extracellular] + ind3ac [extracellular]. IND3ACt2r, no gene assigned.
- h [extracellular] + leu-L [extracellular] <-> h [cytoplasm] + leu-L [cytoplasm]. L leucine reversible transport via proton symport, encoded by MA_RS17940 [MA3437] and MA_RS17945 [MA3438].
- h [extracellular] + lys-L [cytoplasm] <-> h [cytoplasm] + lys-L [extracellular]. L lysine transport out via proton antiport reversible, encoded by MA_RS10945 [MA2108].
- h [extracellular] + mma [extracellular] <-> h [cytoplasm] + mma [cytoplasm]. MMAt, encoded by MA_RS00750 [MA0143].
- atp [cytoplasm] + h2o [cytoplasm] + mn2 [extracellular] -> adp [cytoplasm] + h [cytoplasm] + mn2 [cytoplasm] + pi [cytoplasm]. Manganese transport via ABC system (EC 3.6.3.35), encoded by MA_RS00115 [MA0023] and MA_RS00120 [MA0024] and MA_RS00125 [MA0025].
- atp [cytoplasm] + h2o [cytoplasm] + mobd [extracellular] -> adp [cytoplasm] + h [cytoplasm] + mobd [cytoplasm] + pi [cytoplasm]. Molybdate transport via ABC system (EC 3.6.3.29), encoded by (wtpA [MA0280] and MA_RS01495 [MA0281] and MA_RS01500 [MA0282]) or (MA_RS01715 [MA0323] and MA_RS01720 [MA0324] and modA [MA0325]) or (MA_RS06420 [MA1235] and modB [MA1236] and modA [MA1237]) or (modA [MA2280] and modB [MA2281] and MA_RS11835 [MA2282]).
- n2 [extracellular] <-> n2 [cytoplasm]. N2tr, no gene assigned.
- h [extracellular] + pac [extracellular] <-> h [cytoplasm] + pac [cytoplasm]. PACt2r, no gene assigned.
- atp [cytoplasm] + h2o [cytoplasm] + pi [extracellular] -> adp [cytoplasm] + h [cytoplasm] + 2 pi [cytoplasm]. Phosphate transport via ABC system (EC 3.6.3.27), encoded by (MA_RS04620 [MA0887] and pstC [MA0888] and pstA [MA0889] and pstB [MA0890]) or (MA_RS16185 [MA3093] and pstC [MA3094] and pstA [MA3095]).
- h2o [cytoplasm] + ppi [cytoplasm] -> h [extracellular] + 2 pi [cytoplasm]. Pyrophosphate energized proton pump (EC 3.6.1.1), encoded by MA_RS20235 [MA3880].
- atp [cytoplasm] + h2o [cytoplasm] + pro-L [extracellular] -> adp [cytoplasm] + h [cytoplasm] + pi [cytoplasm] + pro-L [cytoplasm]. L-proline transport via ABC system, encoded by MA_RS11140 [MA2145] and MA_RS11145 [MA2146] and MA_RS11150 [MA2147].
- h [extracellular] + ribflv [extracellular] <-> h [cytoplasm] + ribflv [cytoplasm]. Riboflavin transport in via proton symport, no gene assigned.
- h [extracellular] + so4 [extracellular] <-> h [cytoplasm] + so4 [cytoplasm]. Sulfate transport in via proton symport, encoded by MA_RS10410 [MA1999].
- atp [cytoplasm] + h2o [cytoplasm] + so4 [extracellular] -> adp [cytoplasm] + h [cytoplasm] + pi [cytoplasm] + so4 [cytoplasm]. Sulfate transport via ABC system (EC 3.6.3.25), encoded by (wtpA [MA0280] and MA_RS01495 [MA0281] and MA_RS01500 [MA0282]) or (MA_RS01715 [MA0323] and MA_RS01720 [MA0324] and modA [MA0325]) or (MA_RS06420 [MA1235] and modB [MA1236] and modA [MA1237]) or (modA [MA2280] and modB [MA2281] and MA_RS11835 [MA2282]).
- atp [cytoplasm] + h2o [cytoplasm] + thm [extracellular] -> adp [cytoplasm] + h [cytoplasm] + pi [cytoplasm] + thm [cytoplasm]. Thiamine transport via ABC system, no gene assigned.
- h [extracellular] + tma [extracellular] <-> h [cytoplasm] + tma [cytoplasm]. TMAt2, encoded by MA_RS02780 [MA0530].
- h [cytoplasm] + trp-L [cytoplasm] <-> h [extracellular] + trp-L [extracellular]. L tryptophan reversible transport via proton symport, encoded by MA_RS07355 [MA1417].
- unknown_cbl1deg [extracellular] <-> unknown_cbl1deg [cytoplasm]. UNK CBL1DEGt, no gene assigned.
- unknown_rbfdeg [extracellular] <-> unknown_rbfdeg [cytoplasm]. UNK RBFDEGt, no gene assigned.
- h [extracellular] + val-L [extracellular] <-> h [cytoplasm] + val-L [cytoplasm]. L valine reversible transport via proton symport, encoded by MA_RS17940 [MA3437] and MA_RS17945 [MA3438].
- atp [cytoplasm] + h2o [cytoplasm] + wo4 [extracellular] -> adp [cytoplasm] + h [cytoplasm] + pi [cytoplasm] + wo4 [cytoplasm]. WO4abc, encoded by wtpA [MA0280] and MA_RS01495 [MA0281] and MA_RS01500 [MA0282].
- atp [cytoplasm] + cu2 [extracellular] + h2o [cytoplasm] -> adp [cytoplasm] + cu2 [cytoplasm] + h [cytoplasm] + pi [cytoplasm]. Copper transport via ABC system (EC 3.6.3.4), encoded by MA_RS06960 [MA1342].
- atp [cytoplasm] + cu2 [cytoplasm] + h2o [cytoplasm] -> adp [cytoplasm] + cu2 [extracellular] + h [cytoplasm] + pi [cytoplasm]. Copper export via ATPase (EC 3.6.3, 3.6.3.4), encoded by MA_RS00900 [MA0166] or MA_RS06960 [MA1342].
- glu-L [extracellular] + na1 [extracellular] -> glu-L [cytoplasm] + na1 [cytoplasm]. Na+/glutamate symport, encoded by MA_RS15520 [MA2961].
- atp [cytoplasm] + h2o [cytoplasm] + k [extracellular] + na1 [cytoplasm] -> adp [cytoplasm] + h [cytoplasm] + k [cytoplasm] + na1 [extracellular] + pi [cytoplasm]. Na+/K+ Exchanging ATPase (EC 3.6.3.9), encoded by MA_RS22895 [MA4378].
- atp [cytoplasm] + h2o [cytoplasm] + na1 [cytoplasm] -> adp [cytoplasm] + h [cytoplasm] + na1 [extracellular] + pi [cytoplasm]. Naabc, encoded by MA_RS12635 [MA2433] and MA_RS12640 [MA2434] and MA_RS12645 [MA2435] and MA_RS12650 [MA2436] and MA_RS12655 [MA2437] and MA_RS12660 [MA2438] and MA_RS12665 [MA2439] and MA_RS12670 [MA2440] and atpD [MA2441].
- h2o [cytoplasm] + na1 [cytoplasm] + ppi [cytoplasm] -> h [cytoplasm] + na1 [extracellular] + 2 pi [cytoplasm]. PPA_3, encoded by MA_RS20230 [MA3879].
- 2 fdred [cytoplasm] + 2 h [cytoplasm] + mphen [cytoplasm] + 3 na1 [cytoplasm] -> 2 fdox [cytoplasm] + mphenh2 [cytoplasm] + 3 na1 [extracellular]. RNF, encoded by mmcA [MA0658] and rnfC [MA0659] and rnfD [MA0660] and rnfG [MA0661] and rnfE [MA0662] and rnfA [MA0663] and MA_RS03490 [MA0664] and MA_RS03495 [MA0665].
- atp [cytoplasm] + h2o [cytoplasm] + mg2 [extracellular] -> adp [cytoplasm] + h [cytoplasm] + mg2 [cytoplasm] + pi [cytoplasm]. Magnesium transport via ABC system (EC 3.6.3.2), encoded by corA [MA1721].
- mg2 [cytoplasm] <-> mg2 [extracellular]. Magnesium transport in/out via permease (no H+), encoded by corA [MA1721].
- atp [cytoplasm] + h2o [cytoplasm] + ni2 [extracellular] -> adp [cytoplasm] + h [cytoplasm] + ni2 [cytoplasm] + pi [cytoplasm]. Nickel transport via ABC system (EC 3.6.3.24), encoded by MA_RS18045 [MA3455] and (MA_RS18050 [MA3456] or nikD [MA3457]) and (nikC [MA3458] or nikB [MA4673]).
- ni2 [cytoplasm] <-> ni2 [extracellular]. Nickel transport in/out via permease(noH+), encoded by corA [MA1721].

Subsystem: Transport